FNEB6-bin-6_model_KBase_model (celawson87/reverseEcology): Fructose and mannose metabolism
Organism: an organism or community that the file does not name
6 reactions and 6 genes.
The model file names no subsystems; reactions are grouped by the subsystem or pathway that their identifiers have in BiGG, VMH, KEGG or MetaCyc, so a group may be only a fragment of its pathway.

1. ATP:D-fructose-1-phosphate 6-phosphotransferase, EC 2.7.1.56
   ATP + D-fructose-1-phosphate <=> ADP + H+ + D-fructose-1,6-bisphosphate  (cytosol_0)
   Genes: FNEB6-bin-6.genome.CDS.4664

2. GDP-L-fucose:NADP+ 4-oxidoreductase (3,5-epimerizing), EC 1.1.1.271
   NADP + GDP-L-fucose <=> NADPH + H+ + GDP-4-dehydro-D-rhamnose  (cytosol_0)
   Genes: FNEB6-bin-6.genome.CDS.6112

3. D-Glucitol:NAD+ 2-oxidoreductase, EC 1.1.1.124, 1.1.1.138, 1.1.1.14
   NAD + Sorbitol <=> NADH + H+ + D-Fructose  (cytosol_0)
   Genes: FNEB6-bin-6.genome.CDS.5729

4. D-Mannose 6-phosphate 1,6-phosphomutase, EC 5.4.2.8
   D-mannose-6-phosphate <=> D-Mannose1-phosphate  (cytosol_0)
   Genes: FNEB6-bin-6.genome.CDS.5561

5. GDP:D-mannose-1-phosphate guanylyltransferase, EC 2.7.7.22
   GDP + D-Mannose1-phosphate <=> Phosphate + GDP-mannose  (cytosol_0)
   Genes: ((FNEB6-bin-6.genome.CDS.6134)) or ((FNEB6-bin-6.genome.CDS.6134))

6. GDP mannose 4 6 hydro lyase GDP 4 dehydro 6 deoxy D mannose forming, EC 4.2.1.47
   GDP-mannose => H2O + GDP-4-dehydro-D-rhamnose  (cytosol_0)
   Genes: FNEB6-bin-6.genome.CDS.6113

Genes: FNEB6-bin-6.genome.CDS.6113, FNEB6-bin-6.genome.CDS.4664, FNEB6-bin-6.genome.CDS.6134, FNEB6-bin-6.genome.CDS.6112, FNEB6-bin-6.genome.CDS.5729, FNEB6-bin-6.genome.CDS.5561